Gut microbiome atlas model msp_1264c: Ascorbate and aldarate metabolism
Organism: Dielma fastidiosa (metagenomic species pangenome msp_1264c)
4 reactions.
The model file names no subsystems; reactions are grouped by the subsystem or pathway that their identifiers have in BiGG, VMH, KEGG or MetaCyc, so a group may be only a fragment of its pathway.

- 5-Dehydro-4-deoxy-D-glucarate ⇌ Pyruvate + Tartronate semialdehyde in the cytosol. 5-Dehydro-4-deoxy-D-glucarate tartronate-semialdehyde-lyase (EC 4.1.2.20), no gene assigned.
- Pyruvate + Tartronate semialdehyde ⇌ 2-Dehydro-3-deoxy-D-glucarate in the cytosol. rxn02346 (EC 4.1.2.20), no gene assigned.
- L-Ascorbate + H+ + Protein N-pros-phosphohistidine → Protein histidine + L-Ascorbate 6-phosphate in the cytosol. rxn07486 (EC 2.7.1.69), no gene assigned.
- H2O + L-Ascorbate 6-phosphate → 3-keto-L-gulonate-6-phosphate in the cytosol. L-ascorbate 6-phosphate lactonase (EC 3.1.1.-), no gene assigned.